One subsystem of AGORA2 Streptococcus pneumoniae GA47628, a genome-scale metabolic model of Streptococcus pneumoniae GA47628, version 2.01: 15 reactions and 18 genes.

1. acetaldehyde dehydrogenase (acetylating), EC 1.2.1.10
   Acetaldehyde + CoA + NAD+ <-> Acetyl-CoA + H+ + NADH  (cytosol)
   Genes: CN60_RS12640

2. Acetyl-CoA:carbon-dioxide ligase (ADP-forming), EC 6.4.1.2
   Acetyl-CoA + Carboxybiotin-carboxyl-carrier protein -> Holocarboxylase (biotin covalent bound to Lys residue of apoC) + Malonyl-CoA  (cytosol)
   Genes: CN60_RS05225 and CN60_RS05230

3. phosphotransacetylase, EC 2.3.1.8
   Acetyl-CoA + phosphate <-> Acetyl phosphate + CoA  (cytosol)
   Genes: CN60_RS08430

4. acetate kinase, EC 2.7.2.1
   Acetate + ATP <-> Acetyl phosphate + ADP  (cytosol)
   Genes: CN60_RS12730

5. alcohol dehydrogenase (glycerol), EC 1.1.1.1
   D-Glyceraldehyde + H+ + NADH <-> Glycerol + NAD+  (cytosol)
   Genes: CN60_RS11495 or CN60_RS12640 or CN60_RS04615

6. Lactaldehyde Dehydrogenase, EC 1.2.1.22
   H2O + (S)-lactaldehyde + NAD+ -> 2 H+ + L-lactate + NADH  (cytosol)
   Genes: CN60_RS13390

7. L-Lactate dehydrogenase, irreversible
   2 Ferricytochrome c + L-lactate -> 2 Ferrocytochrome C + 2 H+ + Pyruvate  (cytosol)
   Genes: CN60_RS08785

8. pyruvate formate lyase, EC 2.3.1.54
   CoA + Pyruvate -> Acetyl-CoA + Formate  (cytosol)
   Genes: (CN60_RS04455 or CN60_RS05375) or (CN60_RS04425 or CN60_RS12310)

9. pyruvate oxidase, EC 1.2.3.3
   H+ + O2 + phosphate + Pyruvate -> Acetyl phosphate + CO2 + Hydrogen peroxide  (cytosol)
   Genes: CN60_RS06555

10. L-Lactate dehydrogenase (ubiquinone), EC 1.1.2.3
   L-lactate + Ubiquinone-8 -> Pyruvate + Ubiquinol-8  (cytosol)
   Genes: CN60_RS08785

11. L-Lactate dehydrogenase (menaquinone), EC 1.1.2.3
   L-lactate + Menaquinone 8 -> Menaquinol 8 + Pyruvate  (cytosol)
   Genes: CN60_RS08785

12. phosphoenolpyruvate carboxylase, reversible, EC 4.1.1.31
   H+ + Oxaloacetate + phosphate <-> CO2 + H2O + Phosphoenolpyruvate  (cytosol)
   Genes: CN60_RS08260

13. Dihydroxyacetone phosphotransferase, EC 2.7.1.121
   glycerone + Phosphoenolpyruvate -> Dihydroxyacetone phosphate + Pyruvate  (cytosol)
   Genes: CN60_RS07850 or CN60_RS07850

14. Hydroxyacylglutathione Hydrolase, EC 3.1.2.6
   H2O + (R)-S-lactoylglutathionate(1-) -> Reduced glutathione + H+ + D-lactate  (cytosol)
   Genes: CN60_RS10580

15. Lactoylglutathione Lyase, EC 4.4.1.5
   Reduced glutathione + methylglyoxal -> (R)-S-lactoylglutathionate(1-)  (cytosol)
   Genes: CN60_RS07635

Genes: CN60_RS12640, CN60_RS05225, CN60_RS05230, CN60_RS12730, CN60_RS11495, CN60_RS04615, CN60_RS07850, CN60_RS10580, CN60_RS13390, CN60_RS07635, CN60_RS08785, CN60_RS04455, CN60_RS05375, CN60_RS04425, CN60_RS12310, CN60_RS08260, CN60_RS08430, CN60_RS06555

Subsystem: Pyruvate metabolism